A KEGG organism pathway
Organism: Aquihabitans sp. G128 (Prokaryotes > Bacteria > Actinomycetota > Aquihabitans)
Derived from the reference map by orthology, which does not show that the pathway is active here.

Reactions:
trans-Cinnamate => cis-3-(3-Carboxyethenyl)-3,5-cyclohexadiene-1,2-diol. trans-Cinnamate + Oxygen + NADH + H+ <=> cis-3-(3-Carboxyethenyl)-3,5-cyclohexadiene-1,2-diol + NAD+ (R06783, EC 1.14.12.19). Catalysed by 3-phenylpropionate/trans-cinnamate dioxygenase ferredoxin component: KSP35_23435.
2-Hydroxy-6-ketononatrienedioate => 2-Hydroxy-2,4-pentadienoate. 2-Hydroxy-6-ketononatrienedioate + H2O <=> 2-Hydroxy-2,4-pentadienoate + Fumarate (R06789, EC 3.7.1.14). Catalysed by 2-hydroxy-6-oxonona-2,4-dienedioate hydrolase: KSP35_10975.
2-Oxo-2,3-dihydrofuran-5-acetate => 3-Oxoadipate. 2-Oxo-2,3-dihydrofuran-5-acetate + H2O <=> 3-Oxoadipate (R02991, EC 3.1.1.24). Catalysed by 3-oxoadipate enol-lactonase: KSP35_12660.
Succinate + 2-Hydroxy-2,4-pentadienoate => 2-Hydroxy-6-oxonona-2,4-diene-1,9-dioate. 2-Hydroxy-2,4-pentadienoate + Succinate <=> 2-Hydroxy-6-oxonona-2,4-diene-1,9-dioate + H2O (R02603, EC 3.7.1.14). Catalysed by 2-hydroxy-6-oxonona-2,4-dienedioate hydrolase: KSP35_10975.
2-Carboxy-2,5-dihydro-5-oxofuran-2-acetate => 2-Oxo-2,3-dihydrofuran-5-acetate. 2-Carboxy-2,5-dihydro-5-oxofuran-2-acetate <=> 2-Oxo-2,3-dihydrofuran-5-acetate + CO2 (R03470, EC 4.1.1.44). Catalysed by 4-carboxymuconolactone decarboxylase: KSP35_03540.
Phenylpropanoate => cis-3-(Carboxy-ethyl)-3,5-cyclo-hexadiene-1,2-diol. Phenylpropanoate + Oxygen + NADH + H+ <=> cis-3-(Carboxy-ethyl)-3,5-cyclo-hexadiene-1,2-diol + NAD+ (R06782, EC 1.14.12.19). Catalysed by 3-phenylpropionate/trans-cinnamate dioxygenase ferredoxin component: KSP35_23435.
1-Hydroxymethylnaphthalene => 1-Naphthaldehyde. 1-Hydroxymethylnaphthalene + NAD+ <=> 1-Naphthaldehyde + NADH + H+ (R06917, EC 1.1.1.1). Catalysed by S-(hydroxymethyl)glutathione dehydrogenase / alcohol dehydrogenase: KSP35_21860; alcohol dehydrogenase, propanol-preferring: KSP35_08205.
(2-Naphthyl)methanol => 2-Naphthaldehyde. (2-Naphthyl)methanol + NAD+ <=> 2-Naphthaldehyde + NADH + H+ (R06927, EC 1.1.1.1). Catalysed by S-(hydroxymethyl)glutathione dehydrogenase / alcohol dehydrogenase: KSP35_21860; alcohol dehydrogenase, propanol-preferring: KSP35_08205.

Name of this pathway: Degradation of aromatic compounds - Aquihabitans sp. G128
KEGG pathway aqz01220
Class: Pathway map
